Glutathione metabolism in Streptococcus mutans M230
Subsystem of AGORA2 Streptococcus mutans M230, a genome-scale metabolic model of Streptococcus mutans M230, version 2.01. It holds 5 reactions and 8 genes.

reaction | equation | compartment | EC | gene rule | PMID
Alanyl Aminopeptidase (Cys-Gly) | L-cysteinylglycine + H2O -> L-cysteine + Glycine | cytosol | 3.4.11.1, 3.4.11.2, 3.4.11.23, 3.4.13.-, 3.4.13.18 | (I6L88_RS01955 or SMU108_RS07300) or SMU108_RS04110 or SMU108_RS05700 | -
Gamma-Glutamylcysteine Synthetase | ATP + L-cysteine + L-glutamate -> ADP + gamma-L-Glutamyl-L-cysteine + H+ + phosphate | cytosol | 6.3.2.2 | SMU108_RS01530 | -
Glutathione Synthetase | ATP + gamma-L-Glutamyl-L-cysteine + Glycine -> ADP + Reduced glutathione + H+ + phosphate | cytosol | 6.3.2.3 | SMU108_RS01530 | -
glutathione disulfide reductase | 2 Reduced glutathione + NADP+ <-> Oxidized glutathione + H+ + NADPH | cytosol | 1.8.1.7 | WP_002269303.1 or SMU108_RS04470 | -
trypanothione:hydroperoxide oxidoreductase | N1,N8-Bis(glutathionyl)spermidine + Hydroperoxide <-> H2O + ROH + Trypanothione disulfide | cytosol | - | ahpC | -

Genes: I6L88_RS01955, SMU108_RS07300, SMU108_RS04110, SMU108_RS05700, SMU108_RS01530, WP_002269303.1, SMU108_RS04470, ahpC